Fatty acid ester pathway in Saccharomyces cerevisiae S288C
Subsystem of The Consensus Genome-Scale Metabolic Model of Yeast (hongzhonglu/digital_cell_course), a genome-scale metabolic model of Saccharomyces cerevisiae S288C. It holds 20 reactions and 23 genes.

reaction | equation | compartment | EC | gene rule | PMID
r_4632: alcohol acetyltransferase (hexanol) | acetyl-CoA + hexanol <-> CoA + hexyl acetate | mitochondrion | 2.3.1.84 | ATF2 or ATF1 or EAT1 | -
r_4651: pyruvate decarboxylase (aldedyde-forming) | 2-oxobutanoate + H+ -> CO2 + propanal | cytoplasm | 4.1.1.1 | PDC6 or PDC1 or PDC5 | -
r_4652: aldehyde dehydrogenase (1-propanol, NAD) | H+ + NADH + propanal -> NAD + propanol | cytoplasm | 1.1.1.-, 1.1.1.1, 1.1.1.284 | ADH5 or SFA1 or ADH1 | -
r_4693: alcohol acetyltransferase (propanol) | acetyl-CoA + propanol -> CoA + propyl acetate | cytoplasm | 2.3.1.84 | ATF2 or ATF1 or EAT1 | -
r_4654: aldehyde dehydrogenase (1-propanol, NADP) | H+ + NADPH + propanal -> NADP(+) + propanol | cytoplasm | 1.1.1.-, 1.1.1.2 | ADH7 or YPR1 or ADH6 | -
r_4678: aldehyde dehydrogenase | H2O + NAD + propanal <-> H+ + NADH + propionate | cytoplasm | 1.2.1.5 | ALD2 or ALD3 or ALD4 | -
r_4653: aldehyde dehydrogenase (1-propanol, NAD) | H+ + NADH + propanal -> NAD + propanol | mitochondrion | 1.1.1.1 | ADH4 or ADH3 | -
r_4660: 2-oxo acid decarboxylase | 4-methylthio-2-oxobutanoate + H+ <-> CO2 + methional | cytoplasm | 4.1.1.1 | ARO9 | -
r_4661: aldehyde dehydrogenase (methionol, NAD) | H+ + NADH + methional -> NAD + methionol | cytoplasm | 1.1.1.-, 1.1.1.1, 1.1.1.284 | ADH5 or SFA1 or ADH1 | -
r_4690: alcohol acetyltransferase (methionol) | acetyl-CoA + methionol -> CoA + methionyl acetate | cytoplasm | 2.3.1.84 | ATF2 or ATF1 or EAT1 | -
r_4663: aldehyde dehydrogenase (methionol, NADP) | H+ + NADPH + methional -> NADP(+) + methionol | cytoplasm | 1.1.1.-, 1.1.1.2 | ADH7 or YPR1 or ADH6 | -
r_4662: aldehyde dehydrogenase (methionol, NAD) | H+ + NADH + methional -> NAD + methionol | mitochondrion | 1.1.1.1 | ADH4 or ADH3 | -
r_4669: pyruvate decarboxylase (hydroxy-phenyl) | 3-(4-hydroxyphenyl)pyruvate + H+ -> CO2 + (4-hydroxyphenyl)acetaldehyde | cytoplasm | 4.1.1.1 | PDC6 or PDC1 or PDC5 | -
r_4670: aldehyde dehydrogenase (tyrosol, NAD) | H+ + NADH + (4-hydroxyphenyl)acetaldehyde -> NAD + tyrosol | cytoplasm | 1.1.1.-, 1.1.1.1, 1.1.1.284 | ADH5 or SFA1 or ADH1 | -
r_4687: alcohol acetyltransferase (tyrosol) | acetyl-CoA + tyrosol -> CoA + tyrosyl acetate | cytoplasm | 2.3.1.84 | ATF2 or ATF1 or EAT1 | -
r_4672: aldehyde dehydrogenase (tyrosol, NADP) | H+ + NADPH + (4-hydroxyphenyl)acetaldehyde -> NADP(+) + tyrosol | cytoplasm | 1.1.1.-, 1.1.1.2 | ADH7 or YPR1 or ADH6 | -
r_4671: aldehyde dehydrogenase (tyrosol, NAD) | H+ + NADH + (4-hydroxyphenyl)acetaldehyde -> NAD + tyrosol | mitochondrion | 1.1.1.1 | ADH4 or ADH3 | -
r_4679: short-chain-fatty-acid-CoA ligase (propionate) | ATP + CoA + propionate <-> AMP + diphosphate + propionyl-CoA | peroxisome | 6.2.1.3 | FAA1 or FAA2 or FAA3 or FAA4 | -
r_4718: isobutyraldehyde dehydrogenase, c | H2O + isobutyraldehyde + NAD <-> 2 H+ + NADH + isobutyrate | cytoplasm | 1.2.1.3 | ALD4 or ALD6 | -
r_4719: 2-methylbutanal dehydrogenase, c | 2-methylbutanal + H2O + NAD <-> 2 H+ + NADH + 2-methylbutyrate | cytoplasm | 1.2.1.3 | ALD4 or ALD6 | -

Genes: ATF2, ATF1, EAT1, PDC6, PDC1, PDC5, ADH5, SFA1, ADH1, ADH4, ADH3, ADH7, YPR1, ADH6, ARO9, ALD2, ALD3, ALD4, FAA1, FAA2, FAA3, FAA4, ALD6